One subsystem of AGORA2 Butyricimonas sp Marseille P2440, a genome-scale metabolic model of Butyricimonas sp Marseille P2440, version 2.01: 8 reactions and 6 genes.

1. 4-amino-2-methyl-5-phosphomethylpyrimidine synthetase
   5-amino-1-(5-phospho-D-ribosyl)imidazole + H2O + NAD+ => 4-Amino-2-methyl-5-phosphomethylpyrimidine + 2 Formate + 3 H+ + NADH  (cytosol)
   Genes: BN8899_RS17410

2. phosphomethylpyrimidine kinase, EC 2.7.4.7
   4-Amino-2-methyl-5-phosphomethylpyrimidine + ATP => 2-Methyl-4-amino-5-hydroxymethylpyrimidine diphosphate + ADP  (cytosol)
   Genes: BN8899_RS16855

3. thiamine-phosphate diphosphorylase, EC 2.5.1.3
   2-Methyl-4-amino-5-hydroxymethylpyrimidine diphosphate + 4-Methyl-5-(2-phosphoethyl)-thiazole + H+ => Diphosphate + Thiamin monophosphate  (cytosol)
   Genes: BN8899_RS17415 or BN8899_RS17180

4. thiamine-phosphate kinase, EC 2.7.4.16
   ATP + Thiamin monophosphate => ADP + Thiamine diphosphate  (cytosol)
   Genes: BN8899_RS03730

5. 4-amino-2-methyl-5-phosphomethylpyrimidine synthetase
   5-amino-1-(5-phospho-D-ribosyl)imidazole + S-Adenosyl-L-methionine => 4-Amino-2-methyl-5-phosphomethylpyrimidine + carbon monoxide + 5-Deoxyadenosine + Formate + 2 H+ + L-methionine  (cytosol)
   Genes: BN8899_RS17410

6. hydroxyethylthiazole kinase, EC 2.7.1.50
   4-Methyl-5-(2-hydroxyethyl)-thiazole + ATP => 4-Methyl-5-(2-phosphoethyl)-thiazole + ADP + H+  (cytosol)
   Genes: BN8899_RS17185

7. hydroxymethylpyrimidine kinase (ATP), EC 2.7.1.49
   4-Amino-5-hydroxymethyl-2-methylpyrimidine + ATP => 4-Amino-2-methyl-5-phosphomethylpyrimidine + ADP + H+  (cytosol)
   Genes: BN8899_RS16855

8. Thiamin Pyrophosphokinase (Ec 2.7.6.2)
   ATP + Thiamin => AMP + H+ + Thiamine diphosphate  (cytosol)

Genes: BN8899_RS17410, BN8899_RS17185, BN8899_RS16855, BN8899_RS03730, BN8899_RS17415, BN8899_RS17180

Subsystem: Thiamine metabolism